1196162.3 (emmamglass/PATHGENN): genome-scale metabolic model of Listeria monocytogenes serotype 4b str. 10-0809
File 1196162.3.sbml in the GitHub repository emmamglass/PATHGENN.

The model has 1158 reactions, 1213 metabolites and 1091 genes. Metabolites by compartment: cytosol 1163, extracellular 50.
The model file names no subsystems; reactions are grouped by the subsystem or pathway that their identifiers have in BiGG, VMH, KEGG or MetaCyc, so a group may be only a fragment of its pathway.

Subsystems (reactions, genes):
- Reactions with no subsystem: 104, 147
- Purine metabolism: 74, 89
- Pyrimidine metabolism: 64, 55
- Exchange and demand reactions: 51, 0
- Porphyrin and chlorophyll metabolism: 48, 50
- Transport: 40, 0
- Fatty acid biosynthesis: 39, 20
- Glycolysis / Gluconeogenesis: 31, 70
- Arginine and proline metabolism: 27, 39
- Cysteine and methionine metabolism: 26, 31
- Glycine, serine and threonine metabolism: 25, 34
- Ubiquinone and other terpenoid-quinone biosynthesis: 21, 26
- Metabolism of xenobiotics by cytochrome P450: 21, 4
- Pentose phosphate pathway: 19, 44
- Alanine, aspartate and glutamate metabolism: 19, 30
- Phenylalanine, tyrosine and tryptophan biosynthesis: 19, 29
- Nicotinate and nicotinamide metabolism: 17, 22
- Valine, leucine and isoleucine biosynthesis: 17, 11
- Fructose and mannose metabolism: 16, 64
- Glycerophospholipid metabolism: 16, 20
- Terpenoid backbone biosynthesis: 15, 20
- Phenylalanine metabolism: 15, 23
- One carbon pool by folate: 15, 14
- Folate biosynthesis: 14, 13
- Starch and sucrose metabolism: 14, 28
- Pantothenate and CoA biosynthesis: 14, 13
- Amino sugar and nucleotide sugar metabolism: 14, 20
- Valine, leucine and isoleucine degradation: 14, 11
- Pyruvate metabolism: 13, 27
- Vitamin B6 metabolism: 12, 10
- Lysine biosynthesis: 12, 18
- Propanoate metabolism: 12, 26
- Inositol phosphate metabolism: 11, 16
- Histidine metabolism: 11, 15
- Galactose metabolism: 10, 39
- Thiamine metabolism: 10, 12
- Fatty acid elongation: 9, 4
- Peptidoglycan biosynthesis: 8, 10
- Pentose and glucuronate interconversions: 8, 10
- Benzoate degradation: 8, 9
- Citrate cycle (TCA cycle): 8, 7
- Selenocompound metabolism: 7, 25
- Methane metabolism: 7, 11
- Tryptophan metabolism: 7, 8
- Chlorocyclohexane and chlorobenzene degradation: 7, 4
- Glycerolipid metabolism: 6, 18
- Aminobenzoate degradation: 6, 10
- Limonene and pinene degradation: 6, 5
- Riboflavin metabolism: 6, 19
- Glyoxylate and dicarboxylate metabolism: 6, 14
- Glutathione metabolism: 6, 6
- Glucosinolate biosynthesis: 6, 1
- beta-Alanine metabolism: 5, 6
- Drug metabolism - other enzymes: 5, 10
- Sulfur metabolism: 5, 6
- Nitrogen metabolism: 4, 9
- Butanoate metabolism: 4, 6
- Taurine and hypotaurine metabolism: 4, 8
- Drug metabolism - cytochrome P450: 4, 3
- D-Alanine metabolism: 4, 7
- Xylene degradation: 4, 3
- Primary bile acid biosynthesis: 4, 1
- Monoterpenoid biosynthesis: 3, 1
- Streptomycin biosynthesis: 3, 17
- Fatty Acid Degradation: 3, 5
- Styrene degradation: 3, 6
- Biotin metabolism: 3, 3
- D-Glutamine and D-glutamate metabolism: 3, 3
- Tyrosine metabolism: 3, 4
- Butirosin and neomycin biosynthesis: 3, 5
- Steroid hormone biosynthesis: 3, 2
- Nitrotoluene degradation: 3, 1
- Caprolactam degradation: 2, 4
- Aminoacyl-tRNA biosynthesis: 2, 3
- Carbon fixation in photosynthetic organisms: 2, 9
- Lysine degradation: 2, 2
- Lipoic acid metabolism: 2, 3
- molybdenum cofactor biosynthesis: 2, 6
- Chloroalkane and chloroalkene degradation: 2, 5
- D-Arginine and D-ornithine metabolism: 2, 1
- N-Glycan biosynthesis: 2, 2
- Naphthalene degradation: 2, 3
- Biosynthesis of ansamycins: 2, 7
- Phenylpropanoid biosynthesis: 2, 6
- Lipopolysaccharide biosynthesis: 2, 2
- Cyanoamino acid metabolism: 2, 5
- Fluorobenzoate degradation: 2, 2
- Toluene degradation: 2, 2
- Ether lipid metabolism: 2, 2
- Arachidonic acid metabolism: 2, 1
- archaetidylserine and archaetidylethanolamine biosynthesis: 2, 0
- base-degraded thiamine salvage: 1, 1
- superpathway of (Kdo)2-lipid A biosynthesis: 1, 1
- Carbon fixation pathways in prokaryotes: 1, 1
- cyanate degradation: 1, 3
- Polyketide sugar unit biosynthesis: 1, 1
- pyruvate fermentation to acetate and lactate I: 1, 6
- superpathway of cytosolic glycolysis (plants), pyruvate dehydrogenase and TCA cycle: 1, 2
- Ascorbate and aldarate metabolism: 1, 9
- glycerol degradation V: 1, 12
- Biosynthesis of siderophore group nonribosomal peptides: 1, 1
- Glycosphingolipid biosynthesis - ganglio series: 1, 1
- beta-alanine biosynthesis II: 1, 2
- Synthesis and degradation of ketone bodies: 1, 1
- Biosynthesis of unsaturated fatty acids: 1, 6
- Sphingolipid metabolism: 1, 1
- Steroid degradation: 1, 1
- Phosphonate and phosphinate metabolism: 1, 1
- unsaturated, even numbered fatty acid beta-oxidation: 1, 1
- citrate lyase activation: 1, 1
- enterobacterial common antigen biosynthesis: 1, 2
- Isoflavonoid biosynthesis: 1, 1
- Retinol metabolism: 1, 2
- trehalose degradation I (low osmolarity): 1, 2
- superpathway of seleno-compound metabolism: 1, 1
- L-lysine biosynthesis I: 1, 0
- rubber biosynthesis: 1, 0
- poly(ribitol phosphate) wall teichoic acid biosynthesis I (B. subtilis): 1, 0
- nitrate reduction I (denitrification): 1, 0
- 4-aminophenol degradation: 1, 0
- assimilatory sulfate reduction II: 1, 0
- iron reduction and absorption: 1, 0
- nitrite-dependent anaerobic methane oxidation: 1, 0
- L-methionine biosynthesis IV (archaea): 1, 0
- Bisphenol degradation: 1, 0
- hydrogen production I: 1, 0
- C4 photosynthetic carbon assimilation cycle, NAD-ME type: 1, 0

Biomass reaction Biomass Reaction: 0.4 Protein biosynthesis + 0.15 RNA transcription + 0.05 DNA replication + 0.05 Lipid + 0.2 Cell Wall polymer + 0.2 Cofactor Pool + 20 H2O + 20 ATP => Biomass + 20 ADP + 20 Phosphate